KBase model GCF_000736415.1: Fatty acid biosynthesis
Organism: Campylobacter iguaniorum
29 reactions and 11 genes.
The model file names no subsystems; reactions are grouped by the subsystem or pathway that their identifiers have in BiGG, VMH, KEGG or MetaCyc, so a group may be only a fragment of its pathway.

1. biotin-carboxyl-carrier-protein:carbon-dioxide ligase (ADP-forming), EC 6.3.4.14
   ATP + H2CO3 + Holo-[carboxylase] <-> ADP + Phosphate + H+ + Carboxybiotin-carboxyl-carrier protein  (cytosol)
   Genes: CIG1485E_RS07585 and CIG1485E_RS07580
   KEGG R04385

2. Dodecanoyl-[acyl-carrier protein]:malonyl-CoA C-acyltransferase(decarboxylating, oxoacyl- and enoyl-reducing), EC 1.3.1.9, 2.3.1.86
   NADH + 2 H+ + (2E)-Dodecenoyl-[acp] -> NAD + Dodecanoyl-ACP  (cytosol)
   Genes: CIG1485E_RS07120
   KEGG R04724

3. dodecanoyl-[acyl-carrier-protein]:malonyl-[acyl-carrier-protein] C-acyltransferase (decarboxylating), EC 2.3.1.179, 2.3.1.180, 2.3.1.41
   Dodecanoyl-ACP + Malonyl-acyl-carrierprotein- -> CO2 + 3-oxotetradecanoyl-acp + ACP  (cytosol)
   Genes: CIG1485E_RS01260 and CIG1485E_RS06880
   KEGG R04726

4. (3R)-3-Hydroxytetradecanoyl-[acyl-carrier-protein]:NADP+ oxidoreductase, EC 1.1.1.100, 2.3.1.85, 2.3.1.86
   NADP + HMA <-> NADPH + 3-oxotetradecanoyl-acp  (cytosol)
   Genes: CIG1485E_RS06870 and CIG1485E_RS00170 and CIG1485E_RS08370 and CIG1485E_RS05465
   KEGG R04566

5. [Acyl-carrier-protein] acetyltransferase
   CoA + H+ + hexadecanoyl-acp <-> Palmitoyl-CoA + ACP  (cytosol)
   Genes: CIG1485E_RS07335

6. Malonyl-CoA:[acyl-carrier-protein] S-malonyltransferase, EC 2.3.1.39, 2.3.1.85, 2.3.1.86
   H+ + Malonyl-CoA + ACP <-> CoA + Malonyl-acyl-carrierprotein-  (cytosol)
   Genes: CIG1485E_RS07335
   KEGG R01626

7. butyryl-[acyl-carrier protein]:malonyl-[acyl-carrier-protein] C-acyltransferase (decarboxylating), EC 2.3.1.179, 2.3.1.180, 2.3.1.41
   Butyryl-ACP + Malonyl-acyl-carrierprotein- -> CO2 + 3-Oxohexanoyl-[acp] + ACP  (cytosol)
   Genes: CIG1485E_RS01260 and CIG1485E_RS06880
   KEGG R04952

8. (3R)-3-Hydroxyhexanoyl-[acyl-carrier-protein]:NADP+ oxidoreductase, EC 1.1.1.100, 2.3.1.85, 2.3.1.86
   NADP + D-3-Hydroxyhexanoyl-[acp] <-> NADPH + 3-Oxohexanoyl-[acp]  (cytosol)
   Genes: CIG1485E_RS06870 and CIG1485E_RS05465 and CIG1485E_RS00170 and CIG1485E_RS08370
   KEGG R04953

9. acetyl-CoA:[acyl-carrier-protein] S-acetyltransferase, EC 2.3.1.179, 2.3.1.180, 2.3.1.38
   Acetyl-CoA + ACP <-> CoA + Acetyl-ACP  (cytosol)
   Genes: CIG1485E_RS01260 and CIG1485E_RS06880
   KEGG R01624

10. Acyl-[acyl-carrier-protein]:malonyl-[acyl-carrier-protein] C-acyltransferase (decarboxylating), EC 2.3.1.179, 2.3.1.180, 2.3.1.41
   Malonyl-acyl-carrierprotein- + Acetyl-ACP -> CO2 + Acetoacetyl-ACP + ACP  (cytosol)
   Genes: CIG1485E_RS01260 and CIG1485E_RS06880
   KEGG R04355

11. (3R)-3-Hydroxybutanoyl-[acyl-carrier protein]:NADP+ oxidoreductase, EC 1.1.1.100, 2.3.1.85, 2.3.1.86
   NADP + (R)-3-Hydroxybutanoyl-[acyl-carrier protein] <-> NADPH + Acetoacetyl-ACP  (cytosol)
   Genes: CIG1485E_RS06870 and CIG1485E_RS05465 and CIG1485E_RS00170 and CIG1485E_RS08370
   KEGG R04533

12. fatty-acyl-ACP synthase (n-C14:0ACP), mitochondrial
   H2O + 2 NADP + CO2 + Myristoyl-ACP + ACP -> 2 NADPH + 2 H+ + Dodecanoyl-ACP + Malonyl-acyl-carrierprotein-  (cytosol)

13. hexanoyl-[acyl-carrier protein]:malonyl-[acyl-carrier-protein] C-acyltransferase (decarboxylating), EC 2.3.1.179, 2.3.1.180, 2.3.1.41
   H+ + Hexanoyl-ACP + Malonyl-acyl-carrierprotein- -> CO2 + 3-oxooctanoyl-acp + ACP  (cytosol)
   Genes: CIG1485E_RS01260 and CIG1485E_RS06880
   KEGG R04957

14. (3R)-3-Hydroxyoctanoyl-[acyl-carrier-protein]:NADP+ oxidoreductase, EC 1.1.1.100, 2.3.1.85, 2.3.1.86
   NADP + (R)-3-Hydroxyoctanoyl-[acyl-carrier protein] <-> NADPH + H+ + 3-oxooctanoyl-acp  (cytosol)
   Genes: CIG1485E_RS06870 and CIG1485E_RS05465 and CIG1485E_RS00170 and CIG1485E_RS08370
   KEGG R04536

15. Decanoyl-[acyl-carrier protein]:malonyl-[acyl-carrier-protein] C-acyltransferase (decarboxylating), EC 2.3.1.179, 2.3.1.180, 2.3.1.41
   Decanoyl-ACP + Malonyl-acyl-carrierprotein- -> CO2 + 3-oxododecanoyl-acp + ACP  (cytosol)
   Genes: CIG1485E_RS01260 and CIG1485E_RS06880
   KEGG R04963

16. (3R)-3-Hydroxydodecanoyl-[acyl-carrier-protein]:NADP+ oxidoreductase, EC 1.1.1.100, 2.3.1.85, 2.3.1.86
   NADP + D-3-Hydroxydodecanoyl-[acp] <-> NADPH + 3-oxododecanoyl-acp  (cytosol)
   Genes: CIG1485E_RS06870 and CIG1485E_RS05465 and CIG1485E_RS00170 and CIG1485E_RS08370
   KEGG R04964

17. Tetradecanoyl-[acyl-carrier protein]:malonyl-[acyl-carrier-protein] C-acyltransferase (decarboxylating), EC 2.3.1.179, 2.3.1.180, 2.3.1.41
   Myristoyl-ACP + Malonyl-acyl-carrierprotein- -> CO2 + 3-oxohexadecanoyl-acp + ACP  (cytosol)
   Genes: CIG1485E_RS01260 and CIG1485E_RS06880
   KEGG R04968

18. (3R)-3-Hydroxypalmitoyl-[acyl-carrier-protein]:NADP+ oxidoreductase, EC 1.1.1.100, 2.3.1.85, 2.3.1.86
   NADP + R-3-hydroxypalmitoyl-acyl-carrierprotein- <-> NADPH + 3-oxohexadecanoyl-acp  (cytosol)
   Genes: CIG1485E_RS06870 and CIG1485E_RS00170 and CIG1485E_RS08370 and CIG1485E_RS05465
   KEGG R04543

19. Octanoyl-[acyl-carrier protein]:malonyl-[acyl-carrier-protein] C-acyltransferase (decarboxylating), EC 2.3.1.179, 2.3.1.180, 2.3.1.41
   Octanoyl-ACP + Malonyl-acyl-carrierprotein- -> CO2 + 3-oxodecanoyl-acp + ACP  (cytosol)
   Genes: CIG1485E_RS01260 and CIG1485E_RS06880
   KEGG R04960

20. (3R)-3-Hydroxydecanoyl-[acyl-carrier-protein]:NADP+ oxidoreductase, EC 1.1.1.100, 2.3.1.85, 2.3.1.86
   NADP + (R)-3-Hydroxydecanoyl-[acyl-carrier protein] <-> NADPH + H+ + 3-oxodecanoyl-acp  (cytosol)
   Genes: CIG1485E_RS06870 and CIG1485E_RS05465 and CIG1485E_RS00170 and CIG1485E_RS08370
   KEGG R04534

21. Decanoyl-[acyl-carrier protein]:malonyl-CoA C-acyltransferase(decarboxylating, oxoacyl- and enoyl-reducing), EC 1.3.1.9, 2.3.1.86
   NADH + 2 H+ + (2E)-Decenoyl-[acp] -> NAD + Decanoyl-ACP  (cytosol)
   Genes: CIG1485E_RS07120
   KEGG R04961

22. Butyryl-[acyl-carrier protein]:malonyl-CoA C-acyltransferase(decarboxylating, oxoacyl- and enoyl-reducing), EC 1.3.1.9, 2.3.1.86
   NADH + 2 H+ + But-2-enoyl-[acyl-carrier protein] -> NAD + Butyryl-ACP  (cytosol)
   Genes: CIG1485E_RS07120
   KEGG R04429

23. rxn07579, EC 1.3.1.-, 1.3.1.9
   NADH + H+ + (2E)-Octadecenoyl-[acp] <-> NAD + Stearoyl-[acyl-carrier protein]  (cytosol)
   Genes: CIG1485E_RS07120
   KEGG R07765

24. fatty-acid--CoA ligase (hexadecenoate), peroxisomal
   ATP + CoA + hexadecenoate -> PPi + AMP + Hexadecenoyl-CoA  (cytosol)
   Genes: CIG1485E_RS07835

25. Octanoyl-[acyl-carrier protein]:malonyl-CoA C-acyltransferase(decarboxylating, oxoacyl- and enoyl-reducing), EC 1.3.1.9, 2.3.1.86
   NADH + H+ + (2E)-Octenoyl-[acp] -> NAD + Octanoyl-ACP  (cytosol)
   Genes: CIG1485E_RS07120
   KEGG R04958

26. Palmitate:CoA ligase (AMP-forming), EC 6.2.1.3
   ATP + CoA + Palmitate -> PPi + AMP + H+ + Palmitoyl-CoA  (cytosol)
   Genes: CIG1485E_RS07835
   KEGG R01280

27. Hexadecanoyl-[acyl-carrier protein]:malonyl-CoA C-acyltransferase(decarboxylating, oxoacyl- and enoyl-reducing), EC 1.3.1.9, 2.3.1.86
   NADH + H+ + (2E)-Hexadecenoyl-[acp] -> NAD + hexadecanoyl-acp  (cytosol)
   Genes: CIG1485E_RS07120
   KEGG R04969

28. Tetradecanoyl-[acyl-carrier protein]:malonyl-CoA C-acyltransferase(decarboxylating, oxoacyl- and enoyl-reducing), EC 1.3.1.9, 2.3.1.86
   NADH + 2 H+ + (2E)-Tetradecenoyl-[acp] -> NAD + Myristoyl-ACP  (cytosol)
   Genes: CIG1485E_RS07120
   KEGG R04966

29. Hexanoyl-[acyl-carrier protein]:malonyl-CoA C-acyltransferase(decarboxylating, oxoacyl- and enoyl-reducing), EC 1.3.1.9, 2.3.1.86
   NADH + H+ + (2E)-Hexenoyl-[acp] -> NAD + Hexanoyl-ACP  (cytosol)
   Genes: CIG1485E_RS07120
   KEGG R04955